KBase model GCF_001021045.1: One carbon pool by folate
Organism: Corynebacterium testudinoris
8 reactions and 6 genes.
The model file names no subsystems; reactions are grouped by the subsystem or pathway that their identifiers have in BiGG, VMH, KEGG or MetaCyc, so a group may be only a fragment of its pathway.

reaction | equation | compartment | EC | gene rule | PMID
rxn00910_c0: 5-methyltetrahydrofolate:NADP+ oxidoreductase | NADP + 5-Methyltetrahydrofolate <-> NADPH + H+ + 5-10-Methylenetetrahydrofolate | cytosol | 1.5.1.20 | CTEST_RS00150 | -
rxn00907_c0: 5,10-methylenetetrahydrofolate:NADP+ oxidoreductase | NADP + 5-10-Methylenetetrahydrofolate <-> NADPH + 5-10-Methenyltetrahydrofolate | cytosol | 1.5.1.5 | CTEST_RS02590 | -
rxn01211_c0: 5,10-Methenyltetrahydrofolate 5-hydrolase(decyclizing) | H2O + 5-10-Methenyltetrahydrofolate <-> H+ + 10-Formyltetrahydrofolate | cytosol | 3.5.4.9 | CTEST_RS06585 or CTEST_RS02590 | -
rxn00690_c0: Formate:tetrahydrofolate ligase (ADP-forming) | ATP + Formate + Tetrahydrofolate <-> ADP + Phosphate + 10-Formyltetrahydrofolate | cytosol | 6.3.4.3 | CTEST_RS06585 | -
rxn04954_c0: 5-methyltetrahydrofolate:NAD+ oxidoreductase | NAD + 5-Methyltetrahydrofolate <-> NADH + H+ + 5-10-Methylenetetrahydrofolate | cytosol | 1.5.1.20 | CTEST_RS00150 | -
rxn01653_c0: 5-Formyltetrahydrofolate cyclo-ligase (ADP-forming) | ATP + 5-Formyltetrahydrofolate -> ADP + Phosphate + 5-10-Methenyltetrahydrofolate | cytosol | 6.3.3.2 | CTEST_RS03775 | -
rxn00686_c0: 5,6,7,8-Tetrahydrofolate:NADP+ oxidoreductase | NADP + Tetrahydrofolate <-> NADPH + H+ + Dihydrofolate | cytosol | 1.5.1.3 | CTEST_RS10810 and CTEST_RS03560 | -
rxn01602_c0: Dihydrofolate:NADP+ oxidoreductase | NADP + Dihydrofolate <-> NADPH + H+ + Folate | cytosol | 1.5.1.3 | CTEST_RS10810 and CTEST_RS03560 | -

Genes: CTEST_RS00150, CTEST_RS02590, CTEST_RS06585, CTEST_RS03775, CTEST_RS10810, CTEST_RS03560